A KEGG organism pathway
Organism: Stenotrophomonas sp. SBJS02 (Prokaryotes > Bacteria > other Gammaproteobacteria > Stenotrophomonas)
Derived from the reference map by orthology, which does not show that the pathway is active here.

Interactions and regulation (reference wiring, genes placed by orthology):
- Key: -> activation, -| inhibition, => induced expression, =| repressed expression, --- binding, -+- dissociation, ..> indirect effect, -/- lost interaction, ... state change.
- C18G peptide -> FQS62_001305 [phoQ]
- FQS62_001305 [phoQ] -> FQS62_001300 [phoP]
- Polymyxin B (INN)/Colistin (INN) -> FQS62_017465 [parS]
- FQS62_017465 [parS] -> FQS62_017460 [parR]
- smeD group (smeD, FQS62_009265 [acrA], FQS62_014640 [acrA], FQS62_017775 [acrA]) --- smeE group (smeE, FQS62_009270 [acrB], FQS62_014645 [acrB], FQS62_017770 [acrB])
- the complex of smeD group + smeE group --- FQS62_006770 [tolC]/FQS62_018480 [tolC]
- lpxA -> KDO2-lipid A

Genes:
- FQS62_001305: sensor histidine kinase [K07637; EC 2.7.13.3]
- FQS62_001300: response regulator transcription factor [K07660]
- FQS62_017465: ATP-binding protein [K18072; EC 2.7.13.3]
- FQS62_017460: response regulator transcription factor [K18073]
- eptA (FQS62_013195): (GenBank) phosphoethanolamine transferase EptA [K03760; EC 2.7.8.43]
- FQS62_016620: phosphoethanolamine transferase [K03760; EC 2.7.8.43]
- FQS62_015405: N-acetylmuramoyl-L-alanine amidase [K01448; EC 3.5.1.28]
- FQS62_016545: DegQ family serine endoprotease [K04771; EC 3.4.21.107]
- FQS62_018795: thiol:disulfide interchange protein DsbA/DsbL [K03673; EC 1.8.4.15]
- FQS62_009265: efflux RND transporter periplasmic adaptor subunit [K03585]
- FQS62_014640: efflux RND transporter periplasmic adaptor subunit [K03585]
- FQS62_017775: efflux RND transporter periplasmic adaptor subunit [K03585]
- smeD (FQS62_019145): (GenBank) multidrug efflux RND transporter periplasmic adaptor subunit SmeD [K03585]
- FQS62_009270: efflux RND transporter permease subunit [K18138]
- FQS62_014645: multidrug efflux RND transporter permease subunit [K18138]
- FQS62_017770: efflux RND transporter permease subunit [K18138]
- smeE (FQS62_019140): (GenBank) multidrug efflux RND transporter permease subunit SmeE [K18138]
- FQS62_006770: TolC family protein [K12340]
- FQS62_018480: TolC family outer membrane protein [K12340]
- lpxA (FQS62_007180): (GenBank) acyl-ACP--UDP-N-acetylglucosamine O-acyltransferase [K00677; EC 2.3.1.129]
- mprF (FQS62_016310): (GenBank) bifunctional lysylphosphatidylglycerol flippase/synthetase MprF [K14205; EC 2.3.2.3]

The pathway described above: Cationic antimicrobial peptide (CAMP) resistance - Stenotrophomonas sp. SBJS02
KEGG pathway stej01503
Class: Human Diseases > Drug resistance: antimicrobial
